Morganella_morganii_subsp_morganii_KT (opencobra/cobratoolbox): Tryptophan metabolism
Organism: Morganella morganii
14 reactions and 12 genes.

1. 5-Hydroxy-L-Tryptophan Decarboxy-Lyase, EC 4.1.1.28
   5-hydroxy-L-tryptophan + proton → carbon dioxide + serotonin(1+)  (cytosol)
   Genes: g.24411.CDS.1022

2. 5-Hydroxykynurenamine Decarboxy-Lyase, EC 4.1.1.28
   5-hydroxykynurenine + proton → 5-Hydroxykynurenamine + carbon dioxide  (cytosol)
   Genes: g.24411.CDS.1022

3. Acetyl Coenzyme A C-Acetyltransferase, EC 2.3.1.9
   2 Acetyl-CoA ⇌ Acetoacetyl-CoA + Coenzyme A  (cytosol)
   Genes: (g.24411.CDS.198 or g.24411.CDS.3596) or (g.24411.CDS.3596 or g.24411.CDS.198)

4. anthranilate synthase, EC 4.1.3.27
   chorismate + L-glutamine → anthranilate + L-glutamate(1-) + proton + pyruvate  (cytosol)
   Genes: 1124991.3.peg.3008 or 1124991.3.peg.3009

5. anthranilate phosphoribosyltransferase, EC 2.4.2.18
   anthranilate + 5-Phospho-alpha-D-ribose 1-diphosphate → Diphosphate + N-(5-Phospho-D-ribosyl)anthranilate  (cytosol)
   Genes: 1124991.3.peg.3010

6. phosphoribosylanthranilate isomerase, EC 5.3.1.24
   N-(5-Phospho-D-ribosyl)anthranilate ⇌ 1-(2-Carboxyphenylamino)-1-deoxy-D-ribulose 5-phosphate  (cytosol)
   Genes: 1124991.3.peg.3011

7. indole-3-glycerol-phosphate synthase, EC 4.1.1.48
   1-(2-Carboxyphenylamino)-1-deoxy-D-ribulose 5-phosphate + proton → C-(3-Indolyl)-glycerol 3-phosphate + carbon dioxide + Water  (cytosol)
   Genes: 1124991.3.peg.3011

8. tryptophan synthase (indoleglycerol phosphate), EC 4.2.1.20
   C-(3-Indolyl)-glycerol 3-phosphate + L-serine → Glyceraldehyde 3-phosphate + Water + L-tryptophan  (cytosol)
   Genes: 1124991.3.peg.3012 or 1124991.3.peg.3013

9. L-Tryptophan Decarboxy-Lyase, EC 4.1.1.28
   proton + L-tryptophan → carbon dioxide + tryptaminium  (cytosol)
   Genes: g.24411.CDS.1022

10. Tryptophanase (L-tryptophan) irreversible
   Water + L-tryptophan → Indole + Ammonium + pyruvate  (cytosol)
   Genes: g.24411.CDS.1651 or g.24411.CDS.3259

11. tryptophan synthase (indole), EC 4.2.1.122, 4.2.1.20
   Indole + L-serine → Water + L-tryptophan  (cytosol)
   Genes: 1124991.3.peg.3012 or 1124991.3.peg.3013

12. tryptophan transaminase, EC 2.6.1.27
   2-Oxoglutarate + L-tryptophan ⇌ L-glutamate(1-) + Indolepyruvate  (cytosol)
   Genes: 1124991.3.peg.886

13. tryptophan synthase (indoleglycerol phosphate), EC 4.1.2.8, 4.2.1.20
   C-(3-Indolyl)-glycerol 3-phosphate → Glyceraldehyde 3-phosphate + Indole  (cytosol)
   Genes: 1124991.3.peg.3012 or 1124991.3.peg.3013

14. anthranilate synthase 2, EC 4.1.3.27
   chorismate + Ammonium → anthranilate + Water + proton + pyruvate  (cytosol)
   Genes: 1124991.3.peg.3008 or 1124991.3.peg.3009